Arginine and proline metabolism in Streptomyces cattleya (strain ATCC 35852 / DSM 46488 / JCM 4925 / NBRC 14057 / NRRL 8057)
Subsystem of Path2Models BMID000000142284, a genome-scale metabolic model of Streptomyces cattleya (strain ATCC 35852 / DSM 46488 / JCM 4925 / NBRC 14057 / NRRL 8057). It holds 53 reactions and 110 genes.
The model assigns no subsystems; reactions are grouped by the KEGG pathway of their KEGG reaction, so a group may be only a fragment of its pathway. Arrows are two-way because the pipeline did not curate directions.

1. L-Glutamate:ammonia ligase (ADP-forming) (MNXR32767_i), EC 6.3.1.2
   H(+) + L-glutamine zwitterion + ADP + phosphate ⇌ NH4(+) + ATP + L-glutamate  (intracellular)
   Genes: SCATT_10870 or SCATT_13170 or SCATT_13410 or SCATT_51870 or SCATT_p10840 or MetaCyc_GJCM_1086_MONOMER or MetaCyc_GJCM_1315_MONOMER or MetaCyc_GJCM_1339_MONOMER or MetaCyc_GJCM_5236_MONOMER

2. L-glutamate:NAD+ oxidoreductase (deaminating) (MNXR32818_i), EC 1.4.1.2, 1.4.1.3, 1.4.1.4
   H2O + NAD(+) + L-glutamate ⇌ H(+) + NADH(2-) + NH4(+) + 2-oxoglutarate  (intracellular)
   Genes: SCATT_19950 or SCATT_58150 or SCATT_11490 or SCATT_11500 or SCATT_48910 or MetaCyc_GJCM_2018_MONOMER

3. L-Glutamate:NADP+ oxidoreductase (deaminating) (MNXR33333_i), EC 1.4.1.13, 1.4.1.2, 1.4.1.3, 1.4.1.4
   H2O + NADP(+) + L-glutamate ⇌ H(+) + NH4(+) + 2-oxoglutarate + NADPH  (intracellular)
   Genes: SCATT_58150 or SCATT_11490 or SCATT_11500 or SCATT_19950 or SCATT_48910 or MetaCyc_GJCM_1145_MONOMER or MetaCyc_GJCM_1146_MONOMER or MetaCyc_GJCM_5862_MONOMER or MetaCyc_GJCM_5961_MONOMER or MetaCyc_GJCM_465_MONOMER

4. L-Ornithine:2-oxo-acid aminotransferase (MNXR32762_i), EC 2.6.1.13
   L-ornithinium(1+) + 2-oxoglutarate ⇌ L-glutamic 5-semialdehyde zwitterion + L-glutamate  (intracellular)
   Genes: SCATT_37380 or SCATT_49430

5. L-Glutamate 5-semialdehyde:NAD+ oxidoreductase (MNXR32297_i), EC 1.5.1.12
   H2O + L-glutamic 5-semialdehyde zwitterion + NAD(+) ⇌ 2 H(+) + NADH(2-) + L-glutamate  (intracellular)
   Genes: SCATT_43400

6. L-Glutamine amidohydrolase (MNXR32746_i), EC 1.4.1.13, 1.4.7.1, 3.5.1.2, 3.5.1.38, 4.3.3.6, 6.3.5.4, 6.3.5.5
   H2O + L-glutamine zwitterion ⇌ NH4(+) + L-glutamate  (intracellular)
   Genes: SCATT_p10840 or SCATT_10870 or SCATT_13170 or SCATT_13410 or SCATT_51870 or MetaCyc_GJCM_6527_MONOMER or MetaCyc_GJCM_75_MONOMER or MetaCyc_GJCM_1145_MONOMER or MetaCyc_GJCM_1146_MONOMER or MetaCyc_GJCM_2673_MONOMER or MetaCyc_GJCM_4320_MONOMER

7. (S)-1-pyrroline-5-carboxylate:NAD+ oxidoreductase (MNXR32068_i), EC 1.5.1.-, 1.5.1.12
   2 H2O + (S)-1-pyrroline-5-carboxylate + NAD(+) ⇌ H(+) + NADH(2-) + L-glutamate  (intracellular)
   Genes: SCATT_43400

8. (S)-1-pyrroline-5-carboxylate:NADP+ oxidoreductase (MNXR32829_i), EC 1.5.1.12
   2 H2O + (S)-1-pyrroline-5-carboxylate + NADP(+) ⇌ H(+) + NADPH + L-glutamate  (intracellular)
   Genes: SCATT_43400 or MetaCyc_GJCM_4391_MONOMER

9. acetyl-CoA:L-glutamate N-acetyltransferase (MNXR30582_i), EC 2.1.4.1, 2.3.1.1
   H(+) + CoA + N-acetyl-L-glutamate(2-) ⇌ acetyl-CoA(4-) + L-glutamate  (intracellular)
   Genes: SCATT_26040 or SCATT_50150 or SCATT_52410 or MetaCyc_GJCM_5287_MONOMER

10. N2-Acetyl-L-ornithine:L-glutamate N-acetyltransferase (MNXR33559_i), EC 2.3.1.35
   L-ornithinium(1+) + N-acetyl-L-glutamate(2-) ⇌ N(2)-acetyl-L-ornithine zwitterion + L-glutamate  (intracellular)
   Genes: SCATT_50150 or SCATT_52410 or MetaCyc_GJCM_5062_MONOMER or MetaCyc_GJCM_5287_MONOMER

11. N2-Acetyl-L-ornithine amidohydrolase (MNXR437_i), EC 3.5.1.14, 3.5.1.16
   H2O + N(2)-acetyl-L-ornithine zwitterion ⇌ L-ornithinium(1+) + acetate  (intracellular)
   Genes: SCATT_50150 or SCATT_52410 or MetaCyc_GJCM_5741_MONOMER

12. Carbamoyl-phosphate:L-ornithine carbamoyltransferase (MNXR3940_i), EC 2.1.3.3
   H(+) + L-citrulline zwitterion + phosphate ⇌ L-ornithinium(1+) + carbamoyl phosphate(2-)  (intracellular)
   Genes: SCATT_46580 or MetaCyc_GJCM_4705_MONOMER

13. L-ornithine carboxy-lyase (putrescine-forming) (MNXR3986_i), EC 4.1.1.17
   H(+) + L-ornithinium(1+) ⇌ putrescine + CO(2)  (intracellular)
   Genes: SCATT_p11550 or MetaCyc_GJCM_6456_MONOMER or MetaCyc_GJCM_2097_MONOMER

14. Urea amidohydrolase (MNXR5297_i), EC 3.5.1.5
   2 H(+) + urea + H2O ⇌ CO(2) + 2 NH4(+)  (intracellular)
   Genes: SCATT_03510 or SCATT_03520 or SCATT_03530 or SCATT_43450 or SCATT_43460 or MetaCyc_GJCM_339_MONOMER or MetaCyc_GJCM_340_MONOMER or MetaCyc_GJCM_341_MONOMER or MetaCyc_GJCM_4395_MONOMER or MetaCyc_GJCM_4396_MONOMER

15. N-Carbamoylputrescine amidohydrolase (MNXR6619_i), EC 3.5.1.53
   2 H(+) + N-carbamoylputrescinium(1+) + H2O ⇌ putrescine + CO(2) + NH4(+)  (intracellular)
   Genes: SCATT_48360 or MetaCyc_GJCM_4880_MONOMER

16. L-Arginine:oxygen 2-oxidoreductase (decarboxylating) (MNXR5599_i), EC 1.13.12.1
   dioxygen + L-argininium(1+) ⇌ CO(2) + H2O + 4-guanidiniumylbutanamide(1+)  (intracellular)

17. 4-Guanidinobutanamide amidohydrolase (MNXR55041_i), EC 3.5.1.4
   H2O + 4-guanidiniumylbutanamide(1+) ⇌ 4-guanidinobutanoic acid zwitterion + NH4(+)  (intracellular)
   Genes: SCATT_01780 or SCATT_35730 or SCATT_54730 or SCATT_p12140 or SCATT_p14010 or MetaCyc_GJCM_6148_MONOMER or MetaCyc_GJCM_6398_MONOMER or MetaCyc_GJCM_168_MONOMER or MetaCyc_GJCM_2680_MONOMER or MetaCyc_GJCM_5031_MONOMER or MetaCyc_GJCM_5524_MONOMER

18. 4-Guanidinobutanoate amidinohydrolase (MNXR2848_i), EC 3.5.3.7
   urea + 4-aminobutanoate ⇌ 4-guanidinobutanoic acid zwitterion + H2O  (intracellular)
   Genes: MetaCyc_GJCM_1856_MONOMER

19. Agmatine iminohydrolase (MNXR6639_i), EC 3.5.3.12
   H2O + agmatinium(2+) ⇌ N-carbamoylputrescinium(1+) + NH4(+)  (intracellular)
   Genes: SCATT_43470 or MetaCyc_GJCM_4397_MONOMER

20. N-Acetylputrescine:oxygen oxidoreductase(deaminating)(flavin-containing) (MNXR55048_i), EC 1.4.3.4
   H(+) + NH4(+) + 4-acetamidobutanal + hydrogen peroxide ⇌ H(+) + N-acetylputrescinium + H2O + dioxygen  (intracellular)
   Genes: SCATT_p06130 or SCATT_p08470 or MetaCyc_GJCM_6756_MONOMER

21. L-Arginine,NADPH:oxygen oxidoreductase (nitric-oxide-forming) (MNXR7577_i), EC 1.14.13.165, 1.14.13.39
   4 H2O + 2 L-citrulline zwitterion + 2 nitric oxide + 3 NADP(+) ⇌ H(+) + 4 dioxygen + 3 NADPH + 2 L-argininium(1+)  (intracellular)
   Genes: SCATT_46570

22. 2-(Nomega-L-arginino)succinate arginine-lyase (fumarate-forming) (MNXR782_i), EC 4.3.2.1
   L-argininium(1+) + fumarate(2-) ⇌ (N(omega)-L-arginino)succinate(1-)  (intracellular)
   Genes: SCATT_52510 or MetaCyc_GJCM_5297_MONOMER

23. L-Citrulline:L-aspartate ligase (AMP-forming) (MNXR783_i), EC 6.3.4.5
   H(+) + diphosphate(3-) + AMP + (N(omega)-L-arginino)succinate(1-) ⇌ L-citrulline zwitterion + ATP + L-aspartate(1-)  (intracellular)
   Genes: SCATT_p13750 or MetaCyc_GJCM_6238_MONOMER

24. L-Arginine iminohydrolase (MNXR777_i), EC 3.5.3.15, 3.5.3.6
   H2O + L-argininium(1+) ⇌ NH4(+) + L-citrulline zwitterion  (intracellular)
   Genes: SCATT_46570 or MetaCyc_GJCM_4703_MONOMER

25. N-acetyl-L-citrulline amidohydrolase (MNXR8886_i), EC 3.5.1.16, 3.5.1.-
   H2O + N-acetyl-L-citrullinate ⇌ L-citrulline zwitterion + acetate  (intracellular)
   Genes: MetaCyc_GJCM_5741_MONOMER

26. L-ornithine ammonia-lyase (cyclizing; L-proline-forming) (MNXR3985_i), EC 4.3.1.12
   L-ornithinium(1+) ⇌ L-proline + NH4(+)  (intracellular)
   Genes: SCATT_26760 or SCATT_26800 or MetaCyc_GJCM_2703_MONOMER or MetaCyc_GJCM_2707_MONOMER

27. Creatinine iminohydrolase (MNXR5481_i), EC 3.5.4.1, 3.5.4.21
   H(+) + creatinine + H2O ⇌ NH4(+) + N-methylhydantoin  (intracellular)
   Genes: SCATT_35400

28. L-Proline:NAD+ 5-oxidoreductase (MNXR4062_i), EC 1.5.1.2, 1.5.99.8
   H(+) + H(+) + NADH(2-) + (S)-1-pyrroline-5-carboxylate ⇌ L-proline + NAD(+)  (intracellular)
   Genes: SCATT_25850 or SCATT_43390

29. trans-4-Hydroxy-L-proline:NAD+ 5-oxidoreductase (MNXR3011_i), EC 1.5.1.12, 1.5.1.2
   H(+) + H(+) + NADH(2-) + 1-pyrroline-3-hydroxy-5-carboxylate ⇌ NAD(+) + trans-4-hydroxy-L-proline zwitterion  (intracellular)
   Genes: SCATT_25850

30. trans-4-Hydroxy-L-proline:NADP+ 5-oxidoreductase (MNXR3012_i), EC 1.5.1.12, 1.5.1.2
   H(+) + H(+) + NADPH + 1-pyrroline-3-hydroxy-5-carboxylate ⇌ NADP(+) + trans-4-hydroxy-L-proline zwitterion  (intracellular)
   Genes: SCATT_25850

31. trans-4-Hydroxy-L-proline:(acceptor) oxidoreductase (MNXR59472_i), EC 1.5.-.-, 1.5.1.12, 1.5.99.8
   H(+) + FADH2 + 1-pyrroline-3-hydroxy-5-carboxylate ⇌ trans-4-hydroxy-L-proline zwitterion + FAD  (intracellular)
   Genes: SCATT_25850

32. N-acetyl-L-glutamate-5-semialdehyde:NADP+ 5-oxidoreductase (phosphrylating) (MNXR571_i), EC 1.2.1.38
   H(+) + N-acetyl-L-gamma-glutamyl phosphate(3-) + NADPH ⇌ 2-acetamido-5-oxopentanoate + NADP(+) + phosphate  (intracellular)
   Genes: SCATT_52400 or MetaCyc_GJCM_5286_MONOMER

33. N2-Acetyl-L-ornithine:2-oxoglutarate aminotransferase (MNXR30610_i), EC 2.6.1.11
   2-oxoglutarate + N(2)-acetyl-L-ornithine zwitterion ⇌ 2-acetamido-5-oxopentanoate + L-glutamate  (intracellular)
   Genes: MetaCyc_GJCM_5289_MONOMER

34. L-erythro-4-hydroxyglutamate:2-oxoglutarate aminotransferase (MNXR59766_i), EC 2.6.1.1, 2.6.1.23
   2-oxoglutarate + 4-hydroxy-L-glutamate(1-) ⇌ L-glutamate + D-4-hydroxy-2-oxoglutarate  (intracellular)
   Genes: SCATT_48910

35. D-4-Hydroxy-2-oxoglutarate glyoxylate-lyase (MNXR56317_i), EC 4.1.1.3, 4.1.2.14, 4.1.3.16
   pyruvate + glyoxylate ⇌ D-4-hydroxy-2-oxoglutarate  (intracellular)
   Genes: SCATT_13880 or SCATT_47850

36. D-Aspartate:2-oxoglutarate aminotransferase (MNXR59767_i), EC 2.6.1.21
   4-hydroxy-L-glutamate(1-) + oxaloacetate ⇌ D-4-hydroxy-2-oxoglutarate + D-aspartate(1-)  (intracellular)
   Genes: SCATT_48910

37. ATP:L-glutamate 5-phosphotransferase (MNXR32778_i), EC 2.7.2.11
   ATP + L-glutamate ⇌ L-gamma-glutamyl phosphate(2-) + ADP  (intracellular)
   Genes: SCATT_16360 or MetaCyc_GJCM_1635_MONOMER

38. L-glutamate-5-semialdehyde:NADP+ 5-oxidoreductase (phosphorylating) (MNXR2454_i), EC 1.2.1.41
   H(+) + L-gamma-glutamyl phosphate(2-) + NADPH ⇌ L-glutamic 5-semialdehyde zwitterion + NADP(+) + phosphate  (intracellular)
   Genes: SCATT_16340 or MetaCyc_GJCM_1633_MONOMER

39. R03314 (MNXR2453_i)
   H(+) + H2O + (S)-1-pyrroline-5-carboxylate ⇌ L-glutamic 5-semialdehyde zwitterion  (intracellular)

40. L-Proline:NADP+ 5-oxidoreductase (MNXR55820_i), EC 1.5.1.2
   2 H(+) + (S)-1-pyrroline-5-carboxylate + NADPH ⇌ L-proline + NADP(+)  (intracellular)
   Genes: SCATT_25850 or SCATT_43390 or MetaCyc_GJCM_2611_MONOMER

41. L-1-Pyrroline-3-hydroxy-5-carboxylate:NADP+ oxidoreductase (MNXR26535_i), EC 1.5.1.12
   2 H2O + NADP(+) + 1-pyrroline-3-hydroxy-5-carboxylate ⇌ H(+) + 4-hydroxy-L-glutamate(1-) + NADPH  (intracellular)
   Genes: SCATT_43400

42. L-1-Pyrroline-3-hydroxy-5-carboxylate:NAD+ oxidoreductase (MNXR26532_i), EC 1.5.1.-, 1.5.1.12
   2 H2O + NAD(+) + 1-pyrroline-3-hydroxy-5-carboxylate ⇌ H(+) + NADH(2-) + 4-hydroxy-L-glutamate(1-)  (intracellular)
   Genes: SCATT_43400 or MetaCyc_GJCM_4391_MONOMER

43. L-erythro-4-Hydroxyglutamate:NAD+ oxidoreductase (MNXR54919_i), EC 1.5.1.12, 1.5.99.8
   H2O + L-4-hydroxyglutamate semialdehyde + NAD(+) ⇌ 2 H(+) + NADH(2-) + 4-hydroxy-L-glutamate(1-)  (intracellular)
   Genes: SCATT_43400 or SCATT_43390

44. 4-aminobutanal:NAD+ 1-oxidoreductase (MNXR337_i), EC 1.2.1.-, 1.2.1.19, 1.2.1.3
   H2O + 4-ammoniobutanal + NAD(+) ⇌ 2 H(+) + NADH(2-) + 4-aminobutanoate  (intracellular)
   Genes: MetaCyc_GJCM_4504_MONOMER

45. N4-Acetylaminobutanal:NAD+ oxidoreductase (MNXR3689_i), EC 1.2.1.3
   2 H(+) + NADH(2-) + 4-acetamidobutanoate ⇌ 4-acetamidobutanal + H2O + NAD(+)  (intracellular)
   Genes: MetaCyc_GJCM_6513_MONOMER or MetaCyc_GJCM_7352_MONOMER or MetaCyc_GJCM_917_MONOMER or MetaCyc_GJCM_944_MONOMER or MetaCyc_GJCM_1414_MONOMER or MetaCyc_GJCM_2385_MONOMER or MetaCyc_GJCM_3836_MONOMER or MetaCyc_GJCM_3837_MONOMER or MetaCyc_GJCM_4509_MONOMER or MetaCyc_GJCM_4517_MONOMER or MetaCyc_GJCM_5459_MONOMER

46. N-succinyl-L-glutamate 5-semialdehyde:NAD+ oxidoreductase (MNXR4831_i), EC 1.2.1.71
   2 H(+) + NADH(2-) + N-(3-carboxylatopropanoyl)-L-glutamate(3-) ⇌ N-succinyl-L-glutamic 5-semialdehyde(2-) + H2O + NAD(+)  (intracellular)
   Genes: MetaCyc_GJCM_6513_MONOMER or MetaCyc_GJCM_7352_MONOMER or MetaCyc_GJCM_917_MONOMER or MetaCyc_GJCM_944_MONOMER or MetaCyc_GJCM_1414_MONOMER or MetaCyc_GJCM_2385_MONOMER or MetaCyc_GJCM_3836_MONOMER or MetaCyc_GJCM_3837_MONOMER or MetaCyc_GJCM_4509_MONOMER or MetaCyc_GJCM_4517_MONOMER or MetaCyc_GJCM_5459_MONOMER

47. L-proline:(acceptor) oxidoreductase (MNXR56693_i), EC 1.5.99.8
   H(+) + AH2 + (S)-1-pyrroline-5-carboxylate ⇌ L-proline + an oxidized electron acceptor  (intracellular)
   Genes: SCATT_43390 or SCATT_25850 or MetaCyc_GJCM_4390_MONOMER

48. R00135 (MNXR59113_i), EC 3.4.11.5
   H2O + a peptide ⇌ L-proline + a peptide  (intracellular)
   Genes: SCATT_56410

49. putrescine:2-oxoglutarate aminotransferase (MNXR32288_i), EC 2.6.1.29, 2.6.1.82
   putrescine + 2-oxoglutarate ⇌ 4-ammoniobutanal + L-glutamate  (intracellular)
   Genes: SCATT_55890 or MetaCyc_GJCM_5639_MONOMER

50. putrescine:pyruvate aminotransferase (MNXR18336_i), EC 2.6.1.-
   putrescine + pyruvate ⇌ L-alanine zwitterion + 4-ammoniobutanal  (intracellular)
   Genes: MetaCyc_GJCM_5639_MONOMER

51. L-Arginine amidinohydrolase (MNXR780_i), EC 3.5.3.1
   H2O + L-argininium(1+) ⇌ L-ornithinium(1+) + urea  (intracellular)

52. Agmatine amidinohydrolase (MNXR558_i), EC 3.5.3.11
   H2O + agmatinium(2+) ⇌ urea + putrescine  (intracellular)
   Genes: SCATT_18420

53. ATP:N-acetyl-L-glutamate 5-phosphotransferase (MNXR382_i), EC 2.7.2.8
   ATP + N-acetyl-L-glutamate(2-) ⇌ N-acetyl-L-gamma-glutamyl phosphate(3-) + ADP  (intracellular)
   Genes: SCATT_52420 or MetaCyc_GJCM_5288_MONOMER

Genes: SCATT_03510, SCATT_03520, SCATT_03530, SCATT_43450, SCATT_43460, MetaCyc_GJCM_339_MONOMER, MetaCyc_GJCM_340_MONOMER, MetaCyc_GJCM_341_MONOMER, MetaCyc_GJCM_4395_MONOMER, MetaCyc_GJCM_4396_MONOMER, SCATT_p13750, MetaCyc_GJCM_6238_MONOMER, SCATT_52510, MetaCyc_GJCM_5297_MONOMER, SCATT_19950, SCATT_58150, SCATT_11490, SCATT_11500, SCATT_48910, MetaCyc_GJCM_2018_MONOMER, MetaCyc_GJCM_1145_MONOMER, MetaCyc_GJCM_1146_MONOMER, MetaCyc_GJCM_5862_MONOMER, MetaCyc_GJCM_5961_MONOMER, MetaCyc_GJCM_465_MONOMER, SCATT_10870, SCATT_13170, SCATT_13410, SCATT_51870, SCATT_p10840, MetaCyc_GJCM_1086_MONOMER, MetaCyc_GJCM_1315_MONOMER, MetaCyc_GJCM_1339_MONOMER, MetaCyc_GJCM_5236_MONOMER, MetaCyc_GJCM_6527_MONOMER, MetaCyc_GJCM_75_MONOMER, MetaCyc_GJCM_2673_MONOMER, MetaCyc_GJCM_4320_MONOMER, SCATT_43400, MetaCyc_GJCM_4391_MONOMER, SCATT_46580, MetaCyc_GJCM_4705_MONOMER, SCATT_26040, SCATT_50150, SCATT_52410, MetaCyc_GJCM_5287_MONOMER, SCATT_52420, MetaCyc_GJCM_5288_MONOMER, SCATT_52400, MetaCyc_GJCM_5286_MONOMER, MetaCyc_GJCM_5062_MONOMER, SCATT_37380, SCATT_49430, SCATT_25850, SCATT_43390, MetaCyc_GJCM_2611_MONOMER, MetaCyc_GJCM_4390_MONOMER, SCATT_56410, SCATT_13880, SCATT_47850, SCATT_01780, SCATT_35730, SCATT_54730, SCATT_p12140, SCATT_p14010, MetaCyc_GJCM_6148_MONOMER, MetaCyc_GJCM_6398_MONOMER, MetaCyc_GJCM_168_MONOMER, MetaCyc_GJCM_2680_MONOMER, MetaCyc_GJCM_5031_MONOMER, MetaCyc_GJCM_5524_MONOMER, SCATT_18420, SCATT_43470, MetaCyc_GJCM_4397_MONOMER, SCATT_48360, MetaCyc_GJCM_4880_MONOMER, SCATT_p11550, MetaCyc_GJCM_6456_MONOMER, MetaCyc_GJCM_2097_MONOMER, SCATT_16360, MetaCyc_GJCM_1635_MONOMER, SCATT_16340, MetaCyc_GJCM_1633_MONOMER, SCATT_55890, MetaCyc_GJCM_5639_MONOMER, SCATT_p06130, SCATT_p08470, MetaCyc_GJCM_6756_MONOMER, SCATT_46570, MetaCyc_GJCM_4703_MONOMER, SCATT_26760, SCATT_26800, MetaCyc_GJCM_2703_MONOMER, MetaCyc_GJCM_2707_MONOMER, SCATT_35400, MetaCyc_GJCM_5741_MONOMER, MetaCyc_GJCM_1856_MONOMER, MetaCyc_GJCM_4504_MONOMER, MetaCyc_GJCM_6513_MONOMER, MetaCyc_GJCM_7352_MONOMER, MetaCyc_GJCM_917_MONOMER, MetaCyc_GJCM_944_MONOMER, MetaCyc_GJCM_1414_MONOMER, MetaCyc_GJCM_2385_MONOMER, MetaCyc_GJCM_3836_MONOMER, MetaCyc_GJCM_3837_MONOMER, MetaCyc_GJCM_4509_MONOMER, MetaCyc_GJCM_4517_MONOMER, MetaCyc_GJCM_5459_MONOMER, MetaCyc_GJCM_5289_MONOMER